A KEGG organism pathway
Organism: Ruegeria sp. YS9 (Prokaryotes > Bacteria > Alphaproteobacteria > Ruegeria)
Genes are placed on KEGG's reference pathway by orthology. The organism may not use every step.
Only part of this genome's gene assignments is listed here. (part 1 of 2)

## Reaction sequence 1 (genes listed for only part of it)
(1) Acetyl-CoA <=> Acetoacetyl-CoA. 2 Acetyl-CoA <=> CoA + Acetoacetyl-CoA (R00238, EC 2.3.1.9). Catalysed by acetyl-CoA C-acetyltransferase: NOR97_00840, NOR97_04270, NOR97_13450, NOR97_16370.
(2) Acetoacetyl-CoA <=> (R)-3-Hydroxybutanoyl-CoA. (R)-3-Hydroxybutanoyl-CoA + NADP+ <=> Acetoacetyl-CoA + NADPH + H+ (R01977, EC 1.1.1.36). Catalysed by acetoacetyl-CoA reductase: phbB (NOR97_00835).
(3) (R)-3-Hydroxybutanoyl-CoA <=> Crotonoyl-CoA. (R)-3-Hydroxybutanoyl-CoA <=> Crotonoyl-CoA + H2O (R03027, EC 4.2.1.55). Catalysed by 3-hydroxybutyryl-CoA dehydratase: NOR97_12380.
(4) Crotonoyl-CoA <=> (2S)-Ethylmalonyl-CoA. (2S)-Ethylmalonyl-CoA + NADP+ <=> Crotonoyl-CoA + CO2 + NADPH + H+ (R09291, EC 1.3.1.85). Catalysed by crotonyl-CoA carboxylase/reductase: ccrA (NOR97_01100).
(5) (2S)-Ethylmalonyl-CoA <=> (2R)-Ethylmalonyl-CoA (R09979, EC 5.1.99.1). Catalysed by methylmalonyl-CoA/ethylmalonyl-CoA epimerase: mce (NOR97_12155).
(6) (2R)-Ethylmalonyl-CoA <=> (2S)-Methylsuccinyl-CoA (R09292, EC 5.4.99.63). Catalysed by ethylmalonyl-CoA mutase: NOR97_01090.
(7) (2S)-Methylsuccinyl-CoA <=> 2-Methylfumaryl-CoA. Reaction R09293.
(8) 2-Methylfumaryl-CoA <=> L-erythro-3-Methylmalyl-CoA. L-erythro-3-Methylmalyl-CoA <=> 2-Methylfumaryl-CoA + H2O (R05076, EC 4.2.1.148). Catalysed by 2-methylfumaryl-CoA hydratase: NOR97_01025.
(9) L-erythro-3-Methylmalyl-CoA <=> Propanoyl-CoA + Glyoxylate. Propanoyl-CoA + Glyoxylate <=> L-erythro-3-Methylmalyl-CoA (R00934, EC 4.1.3.24). Catalysed by malyl-CoA/(S)-citramalyl-CoA lyase: NOR97_12580, NOR97_17625.
(10) Glyoxylate <=> L-Malyl-CoA. L-Malyl-CoA <=> Acetyl-CoA + Glyoxylate (R00473, EC 4.1.3.24). Catalysed by malyl-CoA/(S)-citramalyl-CoA lyase: NOR97_12580, NOR97_17625.
(11) L-Malyl-CoA <=> (S)-Malate. L-Malyl-CoA + H2O <=> (S)-Malate + CoA (R10612, EC 3.1.2.30). Catalysed by (3S)-malyl-CoA thioesterase: NOR97_01010.
(12) From the product of step 9: Propanoyl-CoA <=> (S)-Methylmalonyl-CoA. Reaction R01859.
(13) (S)-Methylmalonyl-CoA <=> (R)-Methylmalonyl-CoA. (R)-Methylmalonyl-CoA <=> (S)-Methylmalonyl-CoA (R02765, EC 5.1.99.1). Catalysed by methylmalonyl-CoA/ethylmalonyl-CoA epimerase: mce.
(14) (R)-Methylmalonyl-CoA <=> Succinyl-CoA (R00833, EC 5.4.99.2). Catalysed by methylmalonyl-CoA mutase: scpA (NOR97_11035).

## Reaction sequence 2
(1) D-Fructose 6-phosphate + D-Glyceraldehyde 3-phosphate <=> D-Erythrose 4-phosphate + D-Xylulose 5-phosphate (R01067, EC 2.2.1.1). Catalysed by transketolase: tkt (NOR97_06955).
(2) D-Erythrose 4-phosphate + D-Fructose 6-phosphate <=> Sedoheptulose 7-phosphate + D-Glyceraldehyde 3-phosphate. Sedoheptulose 7-phosphate + D-Glyceraldehyde 3-phosphate <=> D-Erythrose 4-phosphate + D-Fructose 6-phosphate (R08575, EC 2.2.1.2). Catalysed by transaldolase: fsa (NOR97_03330).
(3) Sedoheptulose 7-phosphate + D-Glyceraldehyde 3-phosphate <=> D-Ribose 5-phosphate + D-Xylulose 5-phosphate (R01641, EC 2.2.1.1). Catalysed by transketolase: tkt.
(4) D-Xylulose 5-phosphate <=> D-Ribulose 5-phosphate. D-Ribulose 5-phosphate <=> D-Xylulose 5-phosphate (R01529, EC 5.1.3.1). Catalysed by ribulose-phosphate 3-epimerase: rpe (NOR97_02805).
(5) D-Ribulose 5-phosphate <=> D-Ribose 5-phosphate. D-Ribose 5-phosphate <=> D-Ribulose 5-phosphate (R01056, EC 5.3.1.6). Catalysed by ribose 5-phosphate isomerase A: rpiA (NOR97_05445); ribose 5-phosphate isomerase B: rpiB (NOR97_12425).

## Reaction sequence 3
(1) Nitrate <=> Nitrite. Nitrite + Acceptor + H2O <=> Nitrate + Reduced acceptor (R00798, EC 1.7.99.-). Catalysed by nitrate reductase (cytochrome): napA (NOR97_17770); nitrate reductase (cytochrome), electron transfer subunit: NOR97_17755.
  Alternative to step 1: Nitrate => Nitrite. 2 Ferrocytochrome + Nitrate <=> 2 Ferricytochrome + Nitrite + H2O (R03071, EC 1.9.6.1). Catalysed by nitrate reductase (cytochrome): napA.
(2) Nitrite <=> Nitric oxide. Nitric oxide + H2O + Ferricytochrome c <=> Nitrite + Ferrocytochrome c + H+ (R00783, EC 1.7.2.1). Catalysed by nitrite reductase (NO-forming) / hydroxylamine reductase: NOR97_17885. Alternatively: Nitric oxide + H2O + Oxidized azurin <=> Nitrite + Reduced azurin + H+ (R00785, EC 1.7.2.1). Catalysed by nitrite reductase (NO-forming) / hydroxylamine reductase: NOR97_17885.
(3) Nitric oxide <=> Nitrous oxide. 2 Nitric oxide + 2 Ferrocytochrome c + 2 H+ <=> Nitrous oxide + 2 Ferricytochrome c + H2O (R00294, EC 1.7.2.5). Catalysed by nitric oxide reductase subunit C: NOR97_17900; nitric oxide reductase subunit B: NOR97_17905.
(4) Nitrous oxide <=> Nitrogen. Nitrogen + 2 Ferricytochrome c + H2O <=> Nitrous oxide + 2 Ferrocytochrome c + 2 H+ (R02804, EC 1.7.2.4). Catalysed by nitrous-oxide reductase: nosZ (NOR97_17810).

## Reaction sequence 4
(1) beta-D-Glucose 6-phosphate <=> D-Glucono-1,5-lactone 6-phosphate. beta-D-Glucose 6-phosphate + NADP+ <=> D-Glucono-1,5-lactone 6-phosphate + NADPH + H+ (R02736, EC 1.1.1.363, 1.1.1.49). Catalysed by glucose-6-phosphate 1-dehydrogenase: zwf (NOR97_03700), zwf (NOR97_08320).
(2) D-Glucono-1,5-lactone 6-phosphate <=> 6-Phospho-D-gluconate. D-Glucono-1,5-lactone 6-phosphate + H2O <=> 6-Phospho-D-gluconate (R02035, EC 3.1.1.31). Catalysed by 6-phosphogluconolactonase: pgl (NOR97_08315).
(3) 6-Phospho-D-gluconate <=> 2-Dehydro-3-deoxy-6-phospho-D-gluconate. 6-Phospho-D-gluconate <=> 2-Dehydro-3-deoxy-6-phospho-D-gluconate + H2O (R02036, EC 4.2.1.12). Catalysed by phosphogluconate dehydratase: edd (NOR97_03705).
(4) 2-Dehydro-3-deoxy-6-phospho-D-gluconate <=> D-Glyceraldehyde 3-phosphate + Pyruvate (R05605, EC 4.1.2.14). Catalysed by 2-dehydro-3-deoxyphosphogluconate aldolase / (4S)-4-hydroxy-2-oxoglutarate aldolase: eda (NOR97_03710).

## Reaction sequence 5
(1) Acetyl-CoA <=> Acetyl phosphate. Acetyl-CoA + Orthophosphate <=> CoA + Acetyl phosphate (R00230, EC 2.3.1.8). Catalysed by phosphate acetyltransferase: pta (NOR97_13305).
(2) Acetyl phosphate <=> Acetate. ATP + Acetate <=> ADP + Acetyl phosphate (R00315, EC 2.7.2.1). Catalysed by acetate kinase: NOR97_18170.

## Reaction sequence 6
(1) (S)-Malate <=> Pyruvate + CO2. (S)-Malate + NADP+ <=> Pyruvate + CO2 + NADPH + H+ (R00216, EC 1.1.1.40). Catalysed by malate dehydrogenase (oxaloacetate-decarboxylating)(NADP+): NOR97_04205, NOR97_15460.
(2) Pyruvate <=> Phosphoenolpyruvate. ATP + Pyruvate + Orthophosphate <=> AMP + Phosphoenolpyruvate + Diphosphate (R00206, EC 2.7.9.1). Catalysed by pyruvate, orthophosphate dikinase: NOR97_05600.

## Reaction sequence 7 (genes listed for only part of it)
(1) Acetyl-CoA <=> Malonyl-CoA. ATP + Acetyl-CoA + HCO3- <=> ADP + Orthophosphate + Malonyl-CoA (R00742, EC 6.4.1.2). Catalysed by acetyl-CoA carboxylase, biotin carboxylase subunit: accC (NOR97_03955); acetyl-CoA carboxylase carboxyl transferase subunit alpha: NOR97_12605; acetyl-CoA carboxylase carboxyl transferase subunit beta: accD (NOR97_18855); acetyl-CoA carboxylase biotin carboxyl carrier protein: accB (NOR97_03960).
(2) Malonyl-CoA <=> 3-Oxopropanoate. Reaction R00740.
(3) 3-Oxopropanoate <=> 3-Hydroxypropanoate. Reaction R09289.
(4) 3-Hydroxypropanoate <=> 3-Hydroxypropionyl-CoA. Reaction R09286.
(5) 3-Hydroxypropionyl-CoA <=> Propenoyl-CoA. 3-Hydroxypropionyl-CoA <=> Propenoyl-CoA + H2O (R03045, EC 4.2.1.17). Catalysed by 3-hydroxyacyl-CoA dehydrogenase / enoyl-CoA hydratase / 3-hydroxybutyryl-CoA epimerase: NOR97_04260.
(6) Propenoyl-CoA <=> Propanoyl-CoA. Propanoyl-CoA + NADP+ <=> Propenoyl-CoA + NADPH + H+ (R00919, EC 1.3.1.-). Catalysed by acrylyl-CoA reductase (NADPH): acuI (NOR97_07220).
(7) Propanoyl-CoA <=> (S)-Methylmalonyl-CoA. Reaction R01859.
(8) (S)-Methylmalonyl-CoA <=> (R)-Methylmalonyl-CoA. Reaction R02765 (mce), as in step 13 of reaction sequence 1.
(9) (R)-Methylmalonyl-CoA <=> Succinyl-CoA. Reaction R00833 (scpA), as in step 14 of reaction sequence 1.
(10) Succinyl-CoA <=> Succinate. Reaction R00406.
(11) Succinate <=> Fumarate. Quinone + Succinate <=> Hydroquinone + Fumarate (R02164, EC 1.3.5.1). Catalysed by succinate dehydrogenase flavoprotein subunit: sdhA (NOR97_01045); succinate dehydrogenase iron-sulfur subunit: NOR97_01060; succinate dehydrogenase cytochrome b subunit: sdhC (NOR97_01035); succinate dehydrogenase membrane anchor subunit: sdhD (NOR97_01040).
(12) Fumarate <=> (S)-Malate. (S)-Malate <=> Fumarate + H2O (R01082, EC 4.2.1.2). Catalysed by fumarate hydratase, class II: fumC (NOR97_07140).
(13) (S)-Malate <=> L-Malyl-CoA. Reaction R00406.
(14) L-Malyl-CoA <=> Acetyl-CoA + Glyoxylate. Reaction R00473 (NOR97_12580, NOR97_17625), as in step 10 of reaction sequence 1.
(15) From the product of step 6: Propanoyl-CoA <=> L-erythro-3-Methylmalyl-CoA. Reaction R00934 (NOR97_12580, NOR97_17625), as in step 9 of reaction sequence 1.
(16) L-erythro-3-Methylmalyl-CoA <=> 2-Methylfumaryl-CoA. Reaction R05076 (NOR97_01025), as in step 8 of reaction sequence 1.
(17) 2-Methylfumaryl-CoA <=> 3-Methylfumaryl-CoA. Reaction R09283.
(18) 3-Methylfumaryl-CoA <=> (3S)-Citramalyl-CoA. 3-Methylfumaryl-CoA + H2O <=> (3S)-Citramalyl-CoA (R09282, EC 4.2.1.153). Catalysed by 3-methylfumaryl-CoA hydratase: NOR97_13350.
(19) (3S)-Citramalyl-CoA <=> Acetyl-CoA + Pyruvate (R00237, EC 4.1.3.25). Catalysed by malyl-CoA/(S)-citramalyl-CoA lyase: NOR97_12580, NOR97_17625.

## Reaction sequence 8 (genes listed for only part of it)
(1) CO2 + D-Ribulose 1,5-bisphosphate <=> 3-Phospho-D-glycerate. Reaction R00024.
(2) 3-Phospho-D-glycerate <=> 3-Phospho-D-glyceroyl phosphate. ATP + 3-Phospho-D-glycerate <=> ADP + 3-Phospho-D-glyceroyl phosphate (R01512, EC 2.7.2.3). Catalysed by phosphoglycerate kinase: NOR97_09360.
(3) 3-Phospho-D-glyceroyl phosphate <=> D-Glyceraldehyde 3-phosphate. D-Glyceraldehyde 3-phosphate + Orthophosphate + NAD+ <=> 3-Phospho-D-glyceroyl phosphate + NADH + H+ (R01061, EC 1.2.1.12). Catalysed by glyceraldehyde 3-phosphate dehydrogenase (phosphorylating): NOR97_03225, gap (NOR97_06935), gap (NOR97_06945).
(4) D-Glyceraldehyde 3-phosphate <=> Glycerone phosphate (R01015, EC 5.3.1.1). Catalysed by triosephosphate isomerase (TIM): tpiA (NOR97_06800).
(5) D-Glyceraldehyde 3-phosphate + Glycerone phosphate <=> D-Fructose 1,6-bisphosphate. D-Fructose 1,6-bisphosphate <=> Glycerone phosphate + D-Glyceraldehyde 3-phosphate (R01068, EC 4.1.2.13). Catalysed by fructose-bisphosphate aldolase, class I: NOR97_07120; fructose-bisphosphate aldolase, class II: NOR97_01880.
(6) D-Fructose 1,6-bisphosphate <=> D-Fructose 6-phosphate. D-Fructose 1,6-bisphosphate + H2O <=> D-Fructose 6-phosphate + Orthophosphate (R00762, EC 3.1.3.11). Catalysed by fructose-1,6-bisphosphatase II / sedoheptulose-1,7-bisphosphatase: glpX (NOR97_05170).
(7) D-Fructose 6-phosphate + D-Glyceraldehyde 3-phosphate <=> D-Erythrose 4-phosphate + D-Xylulose 5-phosphate. Reaction R01067 (tkt), as in step 1 of reaction sequence 2.
(8) D-Erythrose 4-phosphate + Glycerone phosphate <=> Sedoheptulose 1,7-bisphosphate. Sedoheptulose 1,7-bisphosphate <=> Glycerone phosphate + D-Erythrose 4-phosphate (R01829, EC 4.1.2.13). Catalysed by fructose-bisphosphate aldolase, class I: NOR97_07120; fructose-bisphosphate aldolase, class II: NOR97_01880.
(9) From the product of step 7: D-Erythrose 4-phosphate + D-Fructose 6-phosphate <=> Sedoheptulose 7-phosphate + D-Glyceraldehyde 3-phosphate. Reaction R08575 (fsa), as in step 2 of reaction sequence 2.
(10) From the product of step 8: Sedoheptulose 1,7-bisphosphate <=> Sedoheptulose 7-phosphate. Sedoheptulose 1,7-bisphosphate + H2O <=> Sedoheptulose 7-phosphate + Orthophosphate (R01845, EC 3.1.3.11, 3.1.3.37). Catalysed by fructose-1,6-bisphosphatase II / sedoheptulose-1,7-bisphosphatase: glpX.
(11) Sedoheptulose 7-phosphate + D-Glyceraldehyde 3-phosphate <=> D-Ribose 5-phosphate + D-Xylulose 5-phosphate. Reaction R01641 (tkt), as in step 3 of reaction sequence 2.
(12) D-Ribose 5-phosphate <=> D-Ribulose 5-phosphate. Reaction R01056 (rpiA, rpiB), as in step 5 of reaction sequence 2.
(13) From the product of step 11: D-Xylulose 5-phosphate <=> D-Ribulose 5-phosphate. Reaction R01529 (rpe), as in step 4 of reaction sequence 2.
(14) D-Ribulose 5-phosphate <=> D-Ribulose 1,5-bisphosphate. Reaction R01523.

## Reaction sequence 9 (genes listed for only part of it)
(1) Oxaloacetate + Acetyl-CoA <=> Citrate. Citrate + CoA <=> Acetyl-CoA + H2O + Oxaloacetate (R00351, EC 2.3.3.1). Catalysed by citrate synthase: gltA (NOR97_08225).
(2) Citrate <=> cis-Aconitate. Citrate <=> cis-Aconitate + H2O (R01325, EC 4.2.1.3). Catalysed by aconitate hydratase 2 / 2-methylisocitrate dehydratase: NOR97_00200; aconitate hydratase A / 2-methylisocitrate dehydratase: acnA (NOR97_09680).
(3) cis-Aconitate <=> Isocitrate. Isocitrate <=> cis-Aconitate + H2O (R01900, EC 4.2.1.3). Catalysed by aconitate hydratase 2 / 2-methylisocitrate dehydratase: NOR97_00200; aconitate hydratase A / 2-methylisocitrate dehydratase: acnA.
(4) Isocitrate <=> Oxalosuccinate. Isocitrate + NADP+ <=> Oxalosuccinate + NADPH + H+ (R01899, EC 1.1.1.42). Catalysed by isocitrate dehydrogenase: NOR97_18505.
(5) Oxalosuccinate <=> 2-Oxoglutarate. Oxalosuccinate <=> 2-Oxoglutarate + CO2 (R00268, EC 1.1.1.42). Catalysed by isocitrate dehydrogenase: NOR97_18505.
(6) 2-Oxoglutarate <=> L-Glutamate. L-Glutamate + NADP+ + H2O <=> 2-Oxoglutarate + Ammonia + NADPH + H+ (R00248, EC 1.4.1.13, 1.4.1.3). Catalysed by glutamate dehydrogenase (NAD(P)+): NOR97_05215; glutamate synthase (NADPH) large chain: gltB (NOR97_15130); glutamate synthase (NADPH) small chain: NOR97_15140.
(7) L-Glutamate <=> L-threo-3-Methylaspartate. Reaction R00262.
(8) L-threo-3-Methylaspartate <=> Mesaconate. Reaction R03696.
(9) Mesaconate <=> 2-Methylfumaryl-CoA. Reaction R10904.
(10) 2-Methylfumaryl-CoA <=> L-erythro-3-Methylmalyl-CoA. Reaction R05076 (NOR97_01025), as in step 8 of reaction sequence 1.
(11) L-erythro-3-Methylmalyl-CoA <=> Glyoxylate. Reaction R00934 (NOR97_12580, NOR97_17625), as in step 9 of reaction sequence 1.
(12) Glyoxylate + Acetyl-CoA <=> L-Malyl-CoA. Reaction R00473 (NOR97_12580, NOR97_17625), as in step 10 of reaction sequence 1.
(13) L-Malyl-CoA <=> (S)-Malate. Reaction R10612 (NOR97_01010), as in step 11 of reaction sequence 1.
(14) (S)-Malate <=> Oxaloacetate. (S)-Malate + NAD+ <=> Oxaloacetate + NADH + H+ (R00342, EC 1.1.1.37). Catalysed by malate dehydrogenase: mdh (NOR97_00995).

## Reaction sequence 10 (genes listed for only part of it)
(1) beta-D-Glucose 6-phosphate <=> D-Glucono-1,5-lactone 6-phosphate. Reaction R02736 (zwf), as in step 1 of reaction sequence 4. Alternatively: beta-D-Glucose 6-phosphate + NAD+ <=> D-Glucono-1,5-lactone 6-phosphate + NADH + H+ (R10907, EC 1.1.1.363). Catalysed by glucose-6-phosphate 1-dehydrogenase: zwf.
(2) D-Glucono-1,5-lactone 6-phosphate <=> 6-Phospho-D-gluconate. Reaction R02035 (pgl), as in step 2 of reaction sequence 4.
(3) 6-Phospho-D-gluconate <=> D-Ribulose 5-phosphate. Reaction R01528 or R10221.
(4) D-Ribulose 5-phosphate <=> D-Xylulose 5-phosphate. Reaction R01529 (rpe), as in step 4 of reaction sequence 2.
(5) From the product of step 3: D-Ribulose 5-phosphate <=> D-Ribose 5-phosphate. Reaction R01056 (rpiA, rpiB), as in step 5 of reaction sequence 2.
(6) D-Ribose 5-phosphate + D-Xylulose 5-phosphate <=> Sedoheptulose 7-phosphate + D-Glyceraldehyde 3-phosphate. Reaction R01641 (tkt), as in step 3 of reaction sequence 2.
(7) Sedoheptulose 7-phosphate + D-Glyceraldehyde 3-phosphate <=> D-Erythrose 4-phosphate + D-Fructose 6-phosphate. Reaction R08575 (fsa), as in step 2 of reaction sequence 2.
(8) D-Erythrose 4-phosphate + D-Xylulose 5-phosphate <=> D-Fructose 6-phosphate + D-Glyceraldehyde 3-phosphate. Reaction R01067 (tkt), as in step 1 of reaction sequence 2.
(9) D-Fructose 6-phosphate <=> alpha-D-Glucose 6-phosphate. alpha-D-Glucose 6-phosphate <=> D-Fructose 6-phosphate (R13199, EC 5.3.1.9). Catalysed by glucose-6-phosphate isomerase: pgi (NOR97_08310).
(10) alpha-D-Glucose 6-phosphate <=> beta-D-Glucose 6-phosphate (R02739, EC 5.3.1.9). Catalysed by glucose-6-phosphate isomerase: pgi.

## Reaction sequence 11 (genes listed for only part of it)
(1) Acetyl-CoA <=> Pyruvate. Reaction R01196 or R10866.
(2) Pyruvate <=> Phosphoenolpyruvate. Reaction R00206 (NOR97_05600), as in step 2 of reaction sequence 6.
(3) Phosphoenolpyruvate <=> Oxaloacetate. Reaction R00345.
  Alternative to steps 2-3: Pyruvate <=> Oxaloacetate. ATP + Pyruvate + HCO3- <=> ADP + Orthophosphate + Oxaloacetate (R00344, EC 6.4.1.1). Catalysed by pyruvate carboxylase: NOR97_10805.
(4) Oxaloacetate <=> (S)-Malate. Reaction R00342 (mdh), as in step 14 of reaction sequence 9.
(5) (S)-Malate <=> Fumarate. Reaction R01082 (fumC), as in step 12 of reaction sequence 7.
(6) Fumarate <=> Succinate. Reaction R02164 (sdhA, NOR97_01060, sdhC, sdhD), as in step 11 of reaction sequence 7.
(7) Succinate <=> Succinyl-CoA. ATP + Succinate + CoA <=> ADP + Orthophosphate + Succinyl-CoA (R00405, EC 6.2.1.5). Catalysed by succinyl-CoA synthetase alpha subunit: sucD (NOR97_00980); succinyl-CoA synthetase beta subunit: sucC (NOR97_00990).
(8) Succinyl-CoA <=> 2-Oxoglutarate. Reaction R01197.
(9) 2-Oxoglutarate <=> Isocitrate. Isocitrate + NADP+ <=> 2-Oxoglutarate + CO2 + NADPH + H+ (R00267, EC 1.1.1.42). Catalysed by isocitrate dehydrogenase: NOR97_18505.
(10) Isocitrate <=> cis-Aconitate. Reaction R01900 (NOR97_00200, acnA), as in step 3 of reaction sequence 9.
(11) cis-Aconitate <=> Citrate. Reaction R01325 (NOR97_00200, acnA), as in step 2 of reaction sequence 9.
(12) Citrate <=> (3S)-Citryl-CoA. Reaction R01322.
(13) (3S)-Citryl-CoA <=> Oxaloacetate + Acetyl-CoA. Reaction R00354.

## Reaction sequence 12
(1) Phenylacetic acid <=> Phenylacetyl-CoA. ATP + Phenylacetic acid + CoA <=> AMP + Diphosphate + Phenylacetyl-CoA (R02539, EC 6.2.1.30). Catalysed by phenylacetate-CoA ligase: paaF (NOR97_19500).
(2) Phenylacetyl-CoA <=> 2-(1,2-Epoxy-1,2-dihydrophenyl)acetyl-CoA. Phenylacetyl-CoA + Oxygen + NADPH + H+ <=> 2-(1,2-Epoxy-1,2-dihydrophenyl)acetyl-CoA + H2O + NADP+ (R09838, EC 1.14.13.149). Catalysed by ring-1,2-phenylacetyl-CoA epoxidase subunit PaaA: paaA (NOR97_16845), NOR97_16870; ring-1,2-phenylacetyl-CoA epoxidase subunit PaaB: paaB (NOR97_16850); ring-1,2-phenylacetyl-CoA epoxidase subunit PaaC: paaC (NOR97_16855); ring-1,2-phenylacetyl-CoA epoxidase subunit PaaD: paaJ (NOR97_16860); ring-1,2-phenylacetyl-CoA epoxidase subunit PaaE: paaK (NOR97_16865), NOR97_17455.
(3) 2-(1,2-Epoxy-1,2-dihydrophenyl)acetyl-CoA <=> 2-Oxepin-2(3H)-ylideneacetyl-CoA (R09837, EC 5.3.3.18). Catalysed by 2-(1,2-epoxy-1,2-dihydrophenyl)acetyl-CoA isomerase: NOR97_07045, paaG (NOR97_19490).
(4) 2-Oxepin-2(3H)-ylideneacetyl-CoA <=> 3-Oxo-5,6-dehydrosuberyl-CoA semialdehyde. 2-Oxepin-2(3H)-ylideneacetyl-CoA + H2O <=> 3-Oxo-5,6-dehydrosuberyl-CoA semialdehyde (R09836, EC 3.3.2.12). Catalysed by oxepin-CoA hydrolase / 3-oxo-5,6-dehydrosuberyl-CoA semialdehyde dehydrogenase: paaZ (NOR97_19460).
(5) 3-Oxo-5,6-dehydrosuberyl-CoA semialdehyde <=> 3-Oxo-5,6-dehydrosuberyl-CoA. 3-Oxo-5,6-dehydrosuberyl-CoA semialdehyde + NADP+ + H2O <=> 3-Oxo-5,6-dehydrosuberyl-CoA + NADPH + H+ (R09820, EC 1.2.1.91). Catalysed by oxepin-CoA hydrolase / 3-oxo-5,6-dehydrosuberyl-CoA semialdehyde dehydrogenase: paaZ.
(6) 3-Oxo-5,6-dehydrosuberyl-CoA <=> 5-Carboxy-2-pentenoyl-CoA. 3-Oxo-5,6-dehydrosuberyl-CoA + CoA <=> 5-Carboxy-2-pentenoyl-CoA + Acetyl-CoA (R09839, EC 2.3.1.223). Catalysed by 2-(1,2-epoxy-1,2-dihydrophenyl)acetyl-CoA isomerase: NOR97_07045, paaG.
(7) 5-Carboxy-2-pentenoyl-CoA <=> (3S)-3-Hydroxyadipyl-CoA. 5-Carboxy-2-pentenoyl-CoA + H2O <=> (3S)-3-Hydroxyadipyl-CoA (R06942, EC 4.2.1.17). Catalysed by 3-hydroxyacyl-CoA dehydrogenase / enoyl-CoA hydratase / 3-hydroxybutyryl-CoA epimerase: NOR97_04260.
(8) (3S)-3-Hydroxyadipyl-CoA <=> 3-Oxoadipyl-CoA. (3S)-3-Hydroxyadipyl-CoA + NAD+ <=> 3-Oxoadipyl-CoA + NADH + H+ (R06941, EC 1.1.1.157, 1.1.1.35). Catalysed by 3-hydroxybutyryl-CoA dehydrogenase: NOR97_02745; 3-hydroxyacyl-CoA dehydrogenase / enoyl-CoA hydratase / 3-hydroxybutyryl-CoA epimerase: NOR97_04260.
(9) 3-Oxoadipyl-CoA <=> Succinyl-CoA. Succinyl-CoA + Acetyl-CoA <=> CoA + 3-Oxoadipyl-CoA (R00829, EC 2.3.1.174). Catalysed by 3-oxoadipyl-CoA thiolase: pcaF (NOR97_16840).

## Reaction sequence 13 (genes listed for only part of it)
(1) Glycine <=> L-Serine. 5,10-Methylenetetrahydrofolate + Glycine + H2O <=> Tetrahydrofolate + L-Serine (R00945, EC 2.1.2.1). Catalysed by glycine hydroxymethyltransferase: NOR97_04185, NOR97_16630, NOR97_17620, NOR97_17670.
(2) L-Serine <=> Hydroxypyruvate. L-Serine + Glyoxylate <=> Hydroxypyruvate + Glycine (R00588, EC 2.6.1.45). Catalysed by alanine-glyoxylate transaminase / serine-glyoxylate transaminase / serine-pyruvate transaminase: NOR97_03715.
(3) Hydroxypyruvate <=> D-Glycerate. D-Glycerate + NAD+ <=> Hydroxypyruvate + NADH + H+ (R01388, EC 1.1.1.81). Catalysed by glyoxylate/hydroxypyruvate reductase: NOR97_01280, NOR97_03240.
(4) D-Glycerate <=> 2-Phospho-D-glycerate. D-Glycerate + ATP <=> 2-Phospho-D-glycerate + ADP (R08572, EC 2.7.1.165). Catalysed by glycerate 2-kinase: NOR97_11355.
(5) 2-Phospho-D-glycerate <=> Phosphoenolpyruvate. 2-Phospho-D-glycerate <=> Phosphoenolpyruvate + H2O (R00658, EC 4.2.1.11). Catalysed by enolase 1/2/3: eno (NOR97_08880).
(6) Phosphoenolpyruvate <=> Oxaloacetate. Reaction R00345.
(7) Oxaloacetate <=> (S)-Malate. Reaction R00342 (mdh), as in step 14 of reaction sequence 9.
(8) (S)-Malate <=> L-Malyl-CoA. ATP + (S)-Malate + CoA <=> ADP + Orthophosphate + L-Malyl-CoA (R01256, EC 6.2.1.9). Catalysed by malate-CoA ligase subunit alpha: sucD (NOR97_17610); malate-CoA ligase subunit beta: NOR97_17605.
(9) L-Malyl-CoA <=> Glyoxylate. Reaction R00473 (NOR97_12580, NOR97_17625), as in step 10 of reaction sequence 1.
(10) Glyoxylate <=> Glycine. Reaction R00588 (NOR97_03715), as in step 2 of reaction sequence 13.

## Reaction sequence 14 (genes listed for only part of it)
(1) Catechol <=> cis,cis-Muconate. Reaction R00817.
(2) cis,cis-Muconate <=> (S)-5-Oxo-2,5-dihydrofuran-2-acetate (R06989, EC 5.5.1.1). Catalysed by muconate cycloisomerase: NOR97_17500.
(3) (S)-5-Oxo-2,5-dihydrofuran-2-acetate <=> 2-Oxo-2,3-dihydrofuran-5-acetate. Reaction R06990.
(4) 2-Oxo-2,3-dihydrofuran-5-acetate <=> 3-Oxoadipate. 2-Oxo-2,3-dihydrofuran-5-acetate + H2O <=> 3-Oxoadipate (R02991, EC 3.1.1.24). Catalysed by 3-oxoadipate enol-lactonase: pcaD (NOR97_03000).

## Further reactions
  Crotonoyl-CoA <=> (S)-3-Hydroxybutanoyl-CoA. (S)-3-Hydroxybutanoyl-CoA <=> Crotonoyl-CoA + H2O (R03026, EC 4.2.1.17). Catalysed by 3-hydroxyacyl-CoA dehydrogenase / enoyl-CoA hydratase / 3-hydroxybutyryl-CoA epimerase: NOR97_04260.
  (S)-3-Hydroxybutanoyl-CoA <=> Acetoacetyl-CoA. (S)-3-Hydroxybutanoyl-CoA + NAD+ <=> Acetoacetyl-CoA + NADH + H+ (R01975, EC 1.1.1.35). Catalysed by 3-hydroxyacyl-CoA dehydrogenase / enoyl-CoA hydratase / 3-hydroxybutyryl-CoA epimerase: NOR97_04260; 3-hydroxyacyl-CoA dehydrogenase: NOR97_19485.
  5-Oxopentanoate <=> Glutarate. 5-Oxopentanoate + NAD+ + H2O <=> Glutarate + NADH + H+ (R02401, EC 1.2.1.20). Catalysed by succinate-semialdehyde dehydrogenase / glutarate-semialdehyde dehydrogenase: NOR97_16060, NOR97_17995.
  Glutaryl-CoA <=> Crotonoyl-CoA. Glutaryl-CoA + Electron-transferring flavoprotein <=> Crotonoyl-CoA + Reduced electron-transferring flavoprotein + CO2 (R02488, EC 1.3.8.6). Catalysed by glutaryl-CoA dehydrogenase: NOR97_16800.
  L-Lysine <=> D-Lysine (R00460, EC 5.1.1.10). Catalysed by amino-acid racemase: NOR97_02395.
  trans-Cinnamate <=> cis-3-(3-Carboxyethenyl)-3,5-cyclohexadiene-1,2-diol. trans-Cinnamate + Oxygen + NADH + H+ <=> cis-3-(3-Carboxyethenyl)-3,5-cyclohexadiene-1,2-diol + NAD+ (R06783, EC 1.14.12.19). Catalysed by 3-phenylpropionate/trans-cinnamate dioxygenase ferredoxin reductase component: NOR97_14330.
  trans-3-Hydroxycinnamate <=> trans-2,3-Dihydroxycinnamate. trans-3-Hydroxycinnamate + Oxygen + NADH + H+ <=> trans-2,3-Dihydroxycinnamate + H2O + NAD+ (R06787, EC 1.14.13.127). Catalysed by 3-(3-hydroxy-phenyl)propionate hydroxylase: NOR97_02240.
  Acetate <=> Acetyl-CoA. ATP + Acetate + CoA <=> AMP + Diphosphate + Acetyl-CoA (R00235, EC 6.2.1.1). Catalysed by acetyl-CoA synthetase: acs (NOR97_06160), NOR97_10400, NOR97_19975.
  Formate + Tetrahydrofolate <=> 10-Formyltetrahydrofolate. Tetrahydrofolate + Formate + ATP <=> ADP + Orthophosphate + 10-Formyltetrahydrofolate (R00943, EC 6.3.4.3). Catalysed by formate--tetrahydrofolate ligase: NOR97_03430.
  10-Formyltetrahydrofolate <=> 5,10-Methenyltetrahydrofolate. 5,10-Methenyltetrahydrofolate + H2O <=> 10-Formyltetrahydrofolate + H+ (R01655, EC 3.5.4.9). Catalysed by methylenetetrahydrofolate dehydrogenase (NADP+) / methenyltetrahydrofolate cyclohydrolase: folD (NOR97_03440).

Name of this pathway: Microbial metabolism in diverse environments - Ruegeria sp. YS9
KEGG pathway ruy01120
Class: Pathway map
